AGORA 1.03 Enterobacteriaceae bacterium 9_2_54FAA: Glutathione metabolism
Organism: Enterobacteriaceae bacterium 9_2_54FAA
7 reactions and 13 genes.

- L-3-Cyanoalanine + L-glutamate(1-) + H+ <-> gamma-Glutamyl-beta-cyanoalanine + H2O in the cytosol. (5-Glutamyl)-peptide:amino-acid 5-glutamyltransferase, encoded by 469613.3.peg.442.
- L-3-Cyanoalanine + L-glutamate(1-) + 2 H+ -> gamma-Glutamyl-3-aminopropiononitrile + CO2 + H2O in the cytosol. (5-Glutamyl)-peptide:amino-acid 5-glutamyltransferase, encoded by 469613.3.peg.442.
- L-cysteinylglycine + H2O -> L-cysteine + Glycine in the cytosol. Alanyl Aminopeptidase (Cys-Gly) (EC 3.4.11.1, 3.4.11.2, 3.4.11.23), encoded by 469613.3.peg.1038 or 469613.3.peg.1149 or 469613.3.peg.1498 or 469613.3.peg.1561 or 469613.3.peg.2298 or 469613.3.peg.3517 or 469613.3.peg.62 or 469613.3.peg.718.
- ATP + L-cysteine + L-glutamate(1-) -> ADP + gamma-L-Glutamyl-L-cysteine + H+ + phosphate in the cytosol. Gamma-Glutamylcysteine Synthetase (EC 6.3.2.2), encoded by 469613.3.peg.3294.
- ATP + gamma-L-Glutamyl-L-cysteine + Glycine -> ADP + Reduced glutathione + H+ + phosphate in the cytosol. Glutathione Synthetase (EC 6.3.2.3), encoded by 469613.3.peg.2855.
- 2 Reduced glutathione + NADP+ <-> Oxidized glutathione + H+ + NADPH in the cytosol. glutathione disulfide reductase, encoded by 469613.3.peg.1627 or 469613.3.peg.3793.
- L-cysteinylglycine + L-glutamate(1-) -> Reduced glutathione + H2O in the cytosol. Gamma-glutamyltransferase, encoded by 469613.3.peg.442.